Glycine, serine and threonine metabolism in Gardnerella vaginalis
Subsystem of 2702.503 (emmamglass/bacterialvaginosis_interactions), a genome-scale metabolic model of Gardnerella vaginalis. It holds 9 reactions and 9 genes.
The model file names no subsystems; reactions are grouped by the subsystem or pathway that their identifiers have in BiGG, VMH, KEGG or MetaCyc, so a group may be only a fragment of its pathway.
The model names genes by KEGG entries, such as gvh:HMPREF9231_0776. These are probably homologs, not this organism's own genes.

- phosphoserine + H2O → Phosphate + L-Serine in the cytosol. L-O-Phosphoserine phosphohydrolase (EC 3.1.3.3), encoded by gvh:HMPREF9231_0776.
- L-Serine + Tetrahydrofolate ⇌ Glycine + 5-10-Methylenetetrahydrofolate + H2O in the cytosol. 5,10-Methylenetetrahydrofolate:glycine hydroxymethyltransferase (EC 2.1.2.1), encoded by emt:CPZ25_004365.
- L-Threonine ⇌ Glycine + Acetaldehyde in the cytosol. L-Threonine Acetaldehyde-Lyase (Glycine-Forming) (EC 4.1.2.5), no gene assigned.
- L-Serine → NH3 + Pyruvate in the cytosol. L-Serine Ammonia-Lyase (EC 4.2.1.13, 4.3.1.17, 4.3.1.19), encoded by gva:HMPREF0424_0569.
- L-Serine + Indoleglycerol phosphate ⇌ H2O + L-Tryptophan + Glyceraldehyde3-phosphate in the cytosol. L-Serine Hydro-Lyase [Adding 1-C-(Indol-3-Yl)Glycerol 3-Phosphate; L-Tryptophan And Glyceraldehyde-3-Phosphate-Forming] (EC 4.2.1.20), no gene assigned.
- ATP + L-Homoserine → ADP + H+ + O-Phospho-L-homoserine in the cytosol. ATP:L-homoserine O-phosphotransferase (EC 2.7.1.39), encoded by gva:HMPREF0424_1230.
- O-Phospho-L-homoserine + H2O → L-Threonine + Phosphate in the cytosol. O-Phospho-L-homoserine phospho-lyase (adding water) (EC 4.2.3.1, 4.2.99.2), encoded by gva:HMPREF0424_1019.
- ATP + L-Aspartate ⇌ ADP + 4-Phospho-L-aspartate in the cytosol. Aspartate Kinase (EC 2.7.2.4), encoded by gvg:HMPREF0421_20042 or blo:BL0493.
- 4-Phospho-L-aspartate + NADPH + H+ ⇌ L-Aspartate4-semialdehyde + NADP + Phosphate in the cytosol. Aspartate-Semialdehyde Dehydrogenase (EC 1.2.1.11), encoded by kci:CKCE_0405 or gva:HMPREF0424_0130.

Genes: gva:HMPREF0424_1019, emt:CPZ25_004365, kci:CKCE_0405, gva:HMPREF0424_0130, gvh:HMPREF9231_0776, gva:HMPREF0424_1230, gvg:HMPREF0421_20042, blo:BL0493, gva:HMPREF0424_0569